Diaphorobacter-nitroreducens (paromita98/RECONSTRUCTION-OF-GENOME-SCALE-METABOLIC-MODEL): flavonoid di-C-glucosylation
Organism: Diaphorobacter nitroreducens
6 reactions and 3 genes.

- ATP + CoA + 4-Coumarate -> PPi + H+ + AMP + 4-Coumaroyl-CoA in the cytosol. 4-Coumarate:CoA ligase (AMP-forming) (EC 6.2.1.12), no gene assigned. KEGG R01616; MetaNetX MNXR94998.
- ATP + CoA + Caffeate -> PPi + H+ + AMP + Caffeoyl-CoA in the cytosol. Caffeate:CoA ligase (AMP-forming) (EC 6.2.1.12), no gene assigned. KEGG R01943; MetaNetX MNXR96446.
- ATP + CoA + Ferulate -> PPi + H+ + AMP + Feruloyl-CoA in the cytosol. Ferulate:CoA ligase (AMP-forming) (EC 6.2.1.34), encoded by NZ_CP016278_1_2143657_2142227 or NZ_CP016278_1_2519788_2518409 or NZ_CP016278_1_3089015_3087606. KEGG R02194; MetaNetX MNXR99582.
- ATP + CoA + Sinapate -> PPi + H+ + AMP + Sinapoyl-CoA in the cytosol. Sinapate:CoA ligase (AMP-forming) (EC 6.2.1.12), no gene assigned. KEGG R02221; MetaNetX MNXR107386.
- ATP + CoA + (E)-Cinnamate -> PPi + H+ + AMP + Cinnamoyl-CoA in the cytosol. trans-Cinnamate:CoA ligase (AMP-forming) (EC 6.2.1.12), no gene assigned. KEGG R02255; MetaNetX MNXR107411.
- ATP + CoA + 5-Hydroxyferulate -> PPi + AMP + 5-Hydroxyferuloyl-CoA in the cytosol. 4-coumarate:CoA ligase (AMP-forming) (EC 6.2.1.12), no gene assigned. KEGG R06583; MetaNetX MNXR110369.

Genes: NZ_CP016278_1_2143657_2142227, NZ_CP016278_1_2519788_2518409, NZ_CP016278_1_3089015_3087606